D3R19 (sirno/niche_expansion_data): Lipopolysaccharide Biosynthesis / Recycling
Organism: an organism or community that the file does not name
61 reactions and 24 genes.
The model file names no subsystems; reactions are grouped by the subsystem or pathway that their identifiers have in BiGG, VMH, KEGG or MetaCyc, so a group may be only a fragment of its pathway.

1. KDO(2)-lipid IV A transport via ABC system (periplasm to extracellular) (K2L4Aabctex)
   ATP [cytosol] + H2O [cytosol] + KDO(2)-lipid IV(A) [periplasm] -> ADP [cytosol] + H+ [cytosol] + Phosphate [cytosol] + KDO(2)-lipid IV(A) [extracellular space]
   Genes: SEED_fig_6666666_289145_peg_1071 or (SEED_fig_6666666_289145_peg_1071 and SEED_fig_6666666_289145_peg_1215)

2. 3-deoxy -D-manno-octulosonic -acid 8-phosphate synthase (KDOPS), EC 2.5.1.55
   D-Arabinose 5-phosphate + H2O + Phosphoenolpyruvate -> 3-Deoxy-D-manno-octulosonate 8-phosphate + Phosphate  (cytosol)
   Genes: SEED_fig_6666666_289145_peg_874

3. 3-deoxy-manno-octulosonate-8-phosphatase (KDOPP), EC 3.1.3.45
   H2O + 3-Deoxy-D-manno-octulosonate 8-phosphate -> 3-Deoxy-D-manno-2-octulosonate + Phosphate  (cytosol)
   Genes: SEED_fig_6666666_289145_peg_1247

4. 3-deoxy-manno-octulosonate cytidylyltransferase (KDOCT2), EC 2.7.7.38
   CTP + 3-Deoxy-D-manno-2-octulosonate -> CMP-3-deoxy-D-manno-octulosonate + Diphosphate  (cytosol)
   Genes: SEED_fig_6666666_289145_peg_3079

5. 3-deoxy-D-manno-octulosonic acid transferase (MOAT), EC 2.4.99.12
   CMP-3-deoxy-D-manno-octulosonate + 2,3,2'3'-Tetrakis(beta-hydroxymyristoyl)-D-glucosaminyl-1,6-beta-D-glucosamine 1,4'-bisphosphate -> CMP + H+ + KDO-lipid IV(A)  (cytosol)
   Genes: SEED_fig_6666666_289145_peg_46

6. 3-deoxy-D-manno-octulosonic acid transferase (MOAT2), EC 2.4.99.13
   CMP-3-deoxy-D-manno-octulosonate + KDO-lipid IV(A) -> CMP + H+ + KDO(2)-lipid IV(A)  (cytosol)
   Genes: SEED_fig_6666666_289145_peg_46

7. Endotoxin Synthesis (lauroyl transferase) (EDTXS1), EC 2.3.1.241
   Dodecanoyl-ACP (n-C12:0ACP) + KDO(2)-lipid IV(A) -> Acyl carrier protein + KDO(2)-lipid IV(A) with laurate  (cytosol)
   Genes: SEED_fig_6666666_289145_peg_762

8. UDP-N-acetylglucosamine acyltransferase (UAGAAT), EC 2.3.1.129
   (R)-3-Hydroxytetradecanoyl-[acyl-carrier protein] + UDP-N-acetyl-D-glucosamine <-> Acyl carrier protein + UDP-3-O-(3-hydroxytetradecanoyl)-N-acetylglucosamine  (cytosol)
   Genes: SEED_fig_6666666_289145_peg_1605 or SEED_fig_6666666_289145_peg_2841

9. UDP-2-N-acetylglucose-2,3-diamine acyltransferase (UAGAATN)
   (R)-3-Hydroxytetradecanoyl-[acyl-carrier protein] + UDP-2-N-acetylglucose-2,3-diamine <-> Acyl carrier protein + H+ + UDP-3-N-(3-hydroxytetradecanoyl)-2-N-acetylglucosediamine  (cytosol)
   Genes: SEED_fig_6666666_289145_peg_2841

10. UDP-3-N-2-N-acetylglucosediamine deacetylase (UHGADAN)
   H2O + UDP-3-N-(3-hydroxytetradecanoyl)-2-N-acetylglucosediamine -> Acetate + UDP-3-N-(3-hydroxytetradecanoyl)-glucose-2,3-diamine  (cytosol)

11. UDP-3-N-(3-hydroxymyristoyl)glucosediamine 2-N-acyltransferase (U23GAATN)
   (R)-3-Hydroxytetradecanoyl-[acyl-carrier protein] + UDP-3-N-(3-hydroxytetradecanoyl)-glucose-2,3-diamine -> Acyl carrier protein + H+ + UDP-2,3-bis(3-hydroxytetradecanoyl)glucosediamine  (cytosol)
   Genes: SEED_fig_6666666_289145_peg_2843

12. Lipid A disaccaride synthase (glucosediaminyl) (LPADSSN)
   2,3-Bis(3-hydroxytetradecanoyl)-beta-D-glucosediamine 1-phosphate + UDP-2,3-bis(3-hydroxytetradecanoyl)glucosediamine -> H+ + UDP + Lipid A Disaccharide (glucosediaminyl)  (cytosol)
   Genes: SEED_fig_6666666_289145_peg_2258

13. Tetraacyldisaccharide 4'kinase (glucosediaminyl) (TDSKN)
   ATP + Lipid A Disaccharide (glucosediaminyl) -> ADP + H+ + 2,3,2'3'-Tetrakis(beta-hydroxymyristoyl)-D-glucosaminyl-1,6-beta-D-glucosediaminyl 1,4'-bisphosphate  (cytosol)
   Genes: SEED_fig_6666666_289145_peg_233

14. 3-deoxy-D-manno-octulosonic acid transferase (glucosediaminyl) (MOATN)
   CMP-3-deoxy-D-manno-octulosonate + 2,3,2'3'-Tetrakis(beta-hydroxymyristoyl)-D-glucosaminyl-1,6-beta-D-glucosediaminyl 1,4'-bisphosphate -> CMP + H+ + KDO-lipid IV(A) (glucosediaminyl)  (cytosol)
   Genes: SEED_fig_6666666_289145_peg_46

15. 3-deoxy-D-manno-octulosonic acid transferase (glucosediaminyl) (MOAT2N)
   CMP-3-deoxy-D-manno-octulosonate + KDO-lipid IV(A) (glucosediaminyl) -> CMP + H+ + KDO(2)-lipid IV(A) (glucosediaminyl)  (cytosol)
   Genes: SEED_fig_6666666_289145_peg_46

16. Endotoxin Synthesis (lauroyl transferase) (glucosediaminyl) (EDTXS1N)
   Dodecanoyl-ACP (n-C12:0ACP) + KDO(2)-lipid IV(A) (glucosediaminyl) -> Acyl carrier protein + KDO(2)-lipid IV(A) with laurate (glucosediaminyl)  (cytosol)

17. Endotoxin Synthesis (myristoyl transferase) (glucosediaminyl) (EDTXS2N)
   Myristoyl-ACP (n-C14:0ACP) + KDO(2)-lipid IV(A) with laurate (glucosediaminyl) -> Acyl carrier protein + KDO(2)-lipid (A) (glucosediaminyl)  (cytosol)

18. Heptosyltransferase I (LPS core synthesis) (glucosediaminyl) (HEPT1N)
   ADP-L-glycero-D-manno-heptose + KDO(2)-lipid (A) (glucosediaminyl) -> ADP + H+ + Heptosyl-kdo2-lipidA (glucosediaminyl)  (cytosol)

19. Heptosyltransferase II (LPS core synthesis) (glucosediaminyl) (HEPT2N)
   ADP-L-glycero-D-manno-heptose + Heptosyl-kdo2-lipidA (glucosediaminyl) -> ADP + H+ + Heptosyl-heptosyl-kdo2-lipidA (glucosediaminyl)  (cytosol)
   Genes: SEED_fig_6666666_289145_peg_1786

20. Glucosyltransferase (LPS core synthesis) (glucosediamine) (glucosyl-(1->4Hep1)-heptosyl-(1->3)-heptosyl-(1->5)-kdo2-lipidA) (GLCTR4N)
   UDPglucose + Heptosyl-heptosyl-kdo2-lipidA (glucosediaminyl) -> H+ + UDP + Glucosyl-heptosyl-heptosyl-kdo2-lipidA (glucosediamine)  (cytosol)
   Genes: SEED_fig_6666666_289145_peg_1499

21. Heptosyltransferase (LPS core synthesis) (glucosediamine) (heptosyl-(1->3Hep2)-glucosyl-(1->4Hep1)-heptosyl-(1->3)-heptosyl-(1->5)-kdo2-lipidA) (HEPT5N)
   ADP-L-glycero-D-manno-heptose + Glucosyl-heptosyl-heptosyl-kdo2-lipidA (glucosediamine) -> ADP + H+ + Heptosyl-glucosyl-heptosyl-heptosyl-kdo2-lipidA (glucosediamine)  (cytosol)

22. Geobacter metallireucens modelified lipid A transport via ABC system (periplasm) (GM2LIPAabcpp)
   ATP [cytosol] + H2O [cytosol] + Heptosyl-glucosyl-heptosyl-heptosyl-kdo2-lipidA (glucosediamine) [cytosol] -> ADP [cytosol] + H+ [cytosol] + Phosphate [cytosol] + Heptosyl-glucosyl-heptosyl-heptosyl-kdo2-lipidA (glucosediamine) [periplasm]
   Genes: SEED_fig_6666666_289145_peg_1389

23. 4-amino-4-deoxy-L-arabinotransferase (LPS lipid A modification, periplasmic face of membrane)) (LA4NTGM2pp)
   Undecaprenyl phosphate-4-amino-4-deoxy-L-arabinose + Heptosyl-glucosyl-heptosyl-heptosyl-kdo2-lipidA (glucosediamine) -> Undecaprenyl phosphate + 4-Amino-4-deoxy-L-arabinose modified core oligosaccharide lipid A (G. metallireducens, variant 2)  (periplasm)

24. G. metallireducens core lipid A transport via ABC system (periplasm to extracellular) (GM2LIPAabctex)
   ATP [cytosol] + H2O [cytosol] + 4-Amino-4-deoxy-L-arabinose modified core oligosaccharide lipid A (G. metallireducens, variant 2) [periplasm] -> ADP [cytosol] + H+ [cytosol] + Phosphate [cytosol] + 4-Amino-4-deoxy-L-arabinose modified core oligosaccharide lipid A (G. metallireducens, variant 2) [extracellular space]
   Genes: SEED_fig_6666666_289145_peg_1071 and SEED_fig_6666666_289145_peg_1215

25. Undecaprenyl phosphate transport (cytoplasm to periplasm) (UDCPPtppi)
   Undecaprenyl phosphate [periplasm] -> Undecaprenyl phosphate [cytosol]

26. Galactosyltransferase LPS O antigen biosynthesis (OGLT)
   Undecaprenyl phosphate + UDPgalactose -> UMP + Undecaprenyl-diphosphate-galactose  (cytosol)

27. Rhamnosyl transferase LPS O antigen biosynthesis (ORLT)
   DTDP-L-rhamnose + Undecaprenyl-diphosphate-galactose -> DTDP + H+ + Undecaprenyl-diphosphate-galactose-rhamnose  (cytosol)

28. Mannosyl transferase LPS O antigen biosynthesis (OMLT)
   GDP-D-mannose + Undecaprenyl-diphosphate-galactose-rhamnose -> GDP + H+ + Undecaprenyl-diphosphate-galactose-rhamnose-mannose  (cytosol)

29. Abequosyl transferase LPS O antigen biosynthesis (OALT)
   Undecaprenyl-diphosphate-galactose-rhamnose-mannose + CDP-abequose -> CDP + H+ + Undecaprenyl diphosphate galactose-rhamnose-mannose-abequose  (cytosol)

30. UDP-N-2,N-3-di-(3-hydroxyacyl)glucosediamine pyrophosphatase (USHDN)
   H2O + UDP-2,3-bis(3-hydroxytetradecanoyl)glucosediamine -> 2 H+ + UMP + 2,3-Bis(3-hydroxytetradecanoyl)-beta-D-glucosediamine 1-phosphate  (cytosol)
   Genes: SEED_fig_6666666_289145_peg_1635

31. UDP-3-O-acetylglucosamine deacetylase (UHGADA), EC 3.5.1.108
   H2O + UDP-3-O-(3-hydroxytetradecanoyl)-N-acetylglucosamine -> Acetate + UDP-3-O-(3-hydroxytetradecanoyl)-D-glucosamine  (cytosol)
   Genes: SEED_fig_6666666_289145_peg_2842

32. UDP-3-O-(3-hydroxymyristoyl)glucosamine acyltransferase (U23GAAT), EC 2.3.1.191
   (R)-3-Hydroxytetradecanoyl-[acyl-carrier protein] + UDP-3-O-(3-hydroxytetradecanoyl)-D-glucosamine -> Acyl carrier protein + H+ + UDP-2,3-bis(3-hydroxytetradecanoyl)glucosamine  (cytosol)
   Genes: SEED_fig_6666666_289145_peg_2839 or SEED_fig_6666666_289145_peg_2843

33. Lipid A disaccaride synthase (LPADSS), EC 2.4.1.182
   2,3-Bis(3-hydroxytetradecanoyl)-beta-D-glucosaminyl 1-phosphate + UDP-2,3-bis(3-hydroxytetradecanoyl)glucosamine -> H+ + Lipid A Disaccharide + UDP  (cytosol)
   Genes: SEED_fig_6666666_289145_peg_2258

34. Tetraacyldisaccharide 4'kinase (TDSK), EC 2.7.1.130
   ATP + Lipid A Disaccharide -> ADP + H+ + 2,3,2'3'-Tetrakis(beta-hydroxymyristoyl)-D-glucosaminyl-1,6-beta-D-glucosamine 1,4'-bisphosphate  (cytosol)
   Genes: SEED_fig_6666666_289145_peg_233

35. UDP-sugar hydrolase (USHD), EC 3.6.1.54
   H2O + UDP-2,3-bis(3-hydroxytetradecanoyl)glucosamine -> 2 H+ + 2,3-Bis(3-hydroxytetradecanoyl)-beta-D-glucosaminyl 1-phosphate + UMP  (cytosol)
   Genes: SEED_fig_6666666_289145_peg_1635

36. Endotoxin Synthesis (myristoyl transferase) (EDTXS2), EC 2.3.1.243
   KDO(2)-lipid IV(A) with laurate + Myristoyl-ACP (n-C14:0ACP) -> Acyl carrier protein + KDO(2)-lipid (A)  (cytosol)

37. Heptosyltransferase I (LPS core synthesis) (HEPT1), EC 2.4
   ADP-L-glycero-D-manno-heptose + KDO(2)-lipid (A) -> ADP + H+ + Heptosyl-kdo2-lipidA  (cytosol)

38. Heptosyltransferase II (LPS core synthesis) (HEPT2), EC 2
   ADP-L-glycero-D-manno-heptose + Heptosyl-kdo2-lipidA -> ADP + H+ + Heptosyl-heptosyl-kdo2-lipidA  (cytosol)
   Genes: SEED_fig_6666666_289145_peg_1786

39. Glucosyltransferase (LPS core synthesis) (glucosyl-(1->4Hep1)-heptosyl-(1->3)-heptosyl-(1->5)-kdo2-lipidA) (GLCTR4)
   Heptosyl-heptosyl-kdo2-lipidA + UDPglucose -> H+ + UDP + Glucosyl-heptosyl-heptosyl-kdo2-lipidA  (cytosol)
   Genes: SEED_fig_6666666_289145_peg_1499

40. Heptosyltransferase (LPS core synthesis) (heptosyl-(1->3Hep2)-glucosyl-(1->4Hep1)-heptosyl-(1->3)-heptosyl-(1->5)-kdo2-lipidA) (HEPT5)
   ADP-L-glycero-D-manno-heptose + Glucosyl-heptosyl-heptosyl-kdo2-lipidA -> ADP + H+ + Heptosyl-glucosyl-heptosyl-heptosyl-kdo2-lipidA  (cytosol)

41. Geobacter metallireucens modelified lipid A transport via ABC system (periplasm) (GM1LIPAabcpp)
   ATP [cytosol] + H2O [cytosol] + Heptosyl-glucosyl-heptosyl-heptosyl-kdo2-lipidA [cytosol] -> ADP [cytosol] + H+ [cytosol] + Phosphate [cytosol] + Heptosyl-glucosyl-heptosyl-heptosyl-kdo2-lipidA [periplasm]
   Genes: SEED_fig_6666666_289145_peg_1389

42. 4-amino-4-deoxy-L-arabinotransferase (LPS lipid A modification, periplasmic face of membrane)) (LA4NTGM1pp)
   Undecaprenyl phosphate-4-amino-4-deoxy-L-arabinose + Heptosyl-glucosyl-heptosyl-heptosyl-kdo2-lipidA -> Undecaprenyl phosphate + 4-Amino-4-deoxy-L-arabinose modified core oligosaccharide lipid A (G. metallireducens, variant 1)  (periplasm)

43. G. metallireducens core lipid A transport via ABC system (periplasm to extracellular) (GM1LIPAabctex)
   ATP [cytosol] + H2O [cytosol] + 4-Amino-4-deoxy-L-arabinose modified core oligosaccharide lipid A (G. metallireducens, variant 1) [periplasm] -> ADP [cytosol] + H+ [cytosol] + Phosphate [cytosol] + 4-Amino-4-deoxy-L-arabinose modified core oligosaccharide lipid A (G. metallireducens, variant 1) [extracellular space]
   Genes: SEED_fig_6666666_289145_peg_1071 and SEED_fig_6666666_289145_peg_1215

44. Lipid A transport via ABC system (periplasm) (LIPAabcpp)
   ATP [cytosol] + H2O [cytosol] + KDO(2)-lipid (A) [cytosol] -> ADP [cytosol] + H+ [cytosol] + Phosphate [cytosol] + KDO(2)-lipid (A) [periplasm]
   Genes: SEED_fig_6666666_289145_peg_1389 or SEED_fig_6666666_289145_peg_923

45. Lipid A transport via ABC system (periplasm to extracellular) (LIPAabctex)
   ATP [cytosol] + H2O [cytosol] + KDO(2)-lipid (A) [periplasm] -> ADP [cytosol] + H+ [cytosol] + Phosphate [cytosol] + KDO(2)-lipid (A) [extracellular space]
   Genes: SEED_fig_6666666_289145_peg_1071 or (SEED_fig_6666666_289145_peg_1071 and SEED_fig_6666666_289145_peg_1215)

46. Phosphoethanolamine transferase (c-C16:1) (PETNT161pp)
   KDO(2)-lipid (A) + Phosphatidylethanolamine (dihexadec-9enoyl, n-C16:1) -> 1,2-Diacyl-sn-glycerol (dihexadec-9-enoyl, n-C16:1) + Phosphoethanolamine KDO(2)-lipid (A)  (periplasm)

47. Phosphoethanolamine lipid A transport via ABC system (periplasm to extracellular) (ENLIPAabctex)
   ATP [cytosol] + H2O [cytosol] + Phosphoethanolamine KDO(2)-lipid (A) [periplasm] -> ADP [cytosol] + H+ [cytosol] + Phosphate [cytosol] + Phosphoethanolamine KDO(2)-lipid (A) [extracellular space]
   Genes: SEED_fig_6666666_289145_peg_1071

48. Endotoxin Synthesis (palmitoleoyl ACP) (EDTXS3)
   Cis-hexadec-9-enoyl-[acyl-carrier protein] (n-C16:1) + KDO(2)-lipid IV(A) -> Acyl carrier protein + KDO(2)-lipid IV(A) with palmitoleoyl  (cytosol)

49. Endotoxin Synthesis (myristoyl transferase) (EDTXS4)
   KDO(2)-lipid IV(A) with palmitoleoyl + Myristoyl-ACP (n-C14:0ACP) -> Acyl carrier protein + Cold adapted KDO(2)-lipid (A)  (cytosol)

50. Lipid (cold) A transport via ABC system (periplasm) (LIPACabcpp)
   ATP [cytosol] + H2O [cytosol] + Cold adapted KDO(2)-lipid (A) [cytosol] -> ADP [cytosol] + H+ [cytosol] + Phosphate [cytosol] + Cold adapted KDO(2)-lipid (A) [periplasm]
   Genes: SEED_fig_6666666_289145_peg_923

51. Cold lipid A transport via ABC system (periplasm to extracellular) (CLIPAabctex)
   ATP [cytosol] + H2O [cytosol] + Cold adapted KDO(2)-lipid (A) [periplasm] -> ADP [cytosol] + H+ [cytosol] + Phosphate [cytosol] + Cold adapted KDO(2)-lipid (A) [extracellular space]
   Genes: SEED_fig_6666666_289145_peg_1071

52. Sedoheptulose 7-phosphate isomerase (S7PI), EC 5.3.1.28
   Sedoheptulose 7-phosphate -> D-Glycero-D-manno-heptose 7-phosphate  (cytosol)

53. D-glycero-D-manno-heptose 7-phosphate kinase (GMHEPK)
   ATP + D-Glycero-D-manno-heptose 7-phosphate -> ADP + D-Glycero-D-manno-heptose 1,7-bisphosphate + H+  (cytosol)

54. D-glycero-D-manno-heptose 1,7-bisphosphate phosphatase (GMHEPPA)
   D-Glycero-D-manno-heptose 1,7-bisphosphate + H2O -> D-Glycero-D-manno-heptose 1-phosphate + Phosphate  (cytosol)

55. D-glycero-D-manno-hepose 1-phosphate adenyltransferase (GMHEPAT), EC 2.7.7.70
   ATP + D-Glycero-D-manno-heptose 1-phosphate + H+ -> ADP-D-glycero-D-manno-heptose + Diphosphate  (cytosol)

56. ADP-D-glycero-D-manno-heptose epimerase (AGMHE), EC 5.1.3.20
   ADP-D-glycero-D-manno-heptose -> ADP-L-glycero-D-manno-heptose  (cytosol)

57. UDP-N-acetylglucosamine 3-dehydrogenase, NAD-dependent (UACGAMDH)
   NAD+ + UDP-N-acetyl-D-glucosamine <-> H+ + NADH + UDP-2-acetamido-2-deoxy-alpha-D-ribo-hexopyranos-3-ulose  (cytosol)
   Genes: SEED_fig_6666666_289145_peg_2508

58. UDP-2-acetamido-2-deoxy-alpha-D-ribo-hexopyranos-3-ulose 3-aminotransferase (UACGAMOAT)
   L-Glutamate + UDP-2-acetamido-2-deoxy-alpha-D-ribo-hexopyranos-3-ulose <-> 2-Oxoglutarate + UDP-2-N-acetylglucose-2,3-diamine  (cytosol)
   Genes: SEED_fig_6666666_289145_peg_47

59. UDP-4''-ketopentose:UDP-4-amino-4-deoxy-L-arabinose aminotransferase (UDPKAAT), EC 2.6.1.87
   L-Glutamate + UDP-4-keto-pyranose <-> 2-Oxoglutarate + Uridine 5''-diphospho-{beta}-4-deoxy-4-amino-L-arabinose  (cytosol)
   Genes: SEED_fig_6666666_289145_peg_1046 or SEED_fig_6666666_289145_peg_2664 or SEED_fig_6666666_289145_peg_2868

60. UDP-glucuronate C-4'' decarboxylase (UDPGDC), EC 1.1.1.305
   NAD+ + UDP-D-glucuronate -> CO2 + NADH + UDP-4-keto-pyranose  (cytosol)

61. Transport (cytoplasm to periplasm) (ULA4Ntppi)
   Undecaprenyl phosphate-4-amino-4-deoxy-L-arabinose [cytosol] -> Undecaprenyl phosphate-4-amino-4-deoxy-L-arabinose [periplasm]